Model Exported from COBRA Toolbox (emilpaulitz/PCM): starch synthesis
Organism: an organism or community that the file does not name
19 reactions and 10 genes.

reaction | equation | compartment | EC | gene rule | PMID
G1P adenylyltransferase | Adenosine 5-triphosphate + H+, proton + Glucose 1-phosphate + 0.208739 prot_G00369 + 0.224925 prot_G01203 → Diphosphate, Pyrophosphate + ADP-Glucose | chloroplast | 2.7.7.27 | ATTaz_0_1G14420 and ATTaz_0_5G26910 | -
starch synthase | H2O, water + ADP-Glucose + 0.0610936 prot_G00858 → Adenosine 5-diphosphate + H+, proton + Starch, X+1 glucose units | chloroplast | 2.4.1.21 | ATTaz_0_3G10200 | -
G1P adenylyltransferase | Adenosine 5-triphosphate + H+, proton + Glucose 1-phosphate + 0.224925 prot_G01203 + 0.220574 prot_G01221 → Diphosphate, Pyrophosphate + ADP-Glucose | chloroplast | 2.7.7.27 | ATTaz_0_5G26910 and ATTaz_0_5G47220 | -
starch synthase | H2O, water + ADP-Glucose + 0.08252 prot_G01146 → Adenosine 5-diphosphate + H+, proton + Starch, X+1 glucose units | chloroplast | 2.4.1.21 | ATTaz_0_4G25620 | -
G1P adenylyltransferase | Adenosine 5-triphosphate + H+, proton + Glucose 1-phosphate + 0.208739 prot_G00369 + 0.268301 prot_P55230 → Diphosphate, Pyrophosphate + ADP-Glucose | chloroplast | 2.7.7.27 | ATTaz_0_1G14420 and At1g27680 | -
starch synthase | H2O, water + ADP-Glucose + 0.0503262 prot_G01363 → Adenosine 5-diphosphate + H+, proton + Starch, X+1 glucose units | chloroplast | 2.4.1.21 | ATTaz_0_5G31080 | -
G1P adenylyltransferase | Adenosine 5-triphosphate + H+, proton + Glucose 1-phosphate + 0.208739 prot_G00369 + 0.271732 prot_Q9SIK1 → Diphosphate, Pyrophosphate + ADP-Glucose | chloroplast | 2.7.7.27 | ATTaz_0_1G14420 and At2g21590 | -
starch synthase | ADP-Glucose + 0.0610936 prot_G00858 + Starch, X+1 glucose units → Adenosine 5-diphosphate + H+, proton + Starch, X+2 glucose units | chloroplast | 2.4.1.21 | ATTaz_0_3G10200 | -
G1P adenylyltransferase | Adenosine 5-triphosphate + H+, proton + Glucose 1-phosphate + 0.208739 prot_G00369 + 0.27091 prot_P55231 → Diphosphate, Pyrophosphate + ADP-Glucose | chloroplast | 2.7.7.27 | ATTaz_0_1G14420 and At4g39210 | -
starch synthase | ADP-Glucose + 0.08252 prot_G01146 + Starch, X+1 glucose units → Adenosine 5-diphosphate + H+, proton + Starch, X+2 glucose units | chloroplast | 2.4.1.21 | ATTaz_0_4G25620 | -
G1P adenylyltransferase | Adenosine 5-triphosphate + H+, proton + Glucose 1-phosphate + 0.220574 prot_G01221 + 0.268301 prot_P55230 → Diphosphate, Pyrophosphate + ADP-Glucose | chloroplast | 2.7.7.27 | ATTaz_0_5G47220 and At1g27680 | -
starch synthase | ADP-Glucose + 0.0503262 prot_G01363 + Starch, X+1 glucose units → Adenosine 5-diphosphate + H+, proton + Starch, X+2 glucose units | chloroplast | 2.4.1.21 | ATTaz_0_5G31080 | -
G1P adenylyltransferase | Adenosine 5-triphosphate + H+, proton + Glucose 1-phosphate + 0.220574 prot_G01221 + 0.271732 prot_Q9SIK1 → Diphosphate, Pyrophosphate + ADP-Glucose | chloroplast | 2.7.7.27 | ATTaz_0_5G47220 and At2g21590 | -
starch synthase | ADP-Glucose + 0.0610936 prot_G00858 + Starch, X+2 glucose units → Adenosine 5-diphosphate + H+, proton + Starch, X+3 glucose units | chloroplast | 2.4.1.21 | ATTaz_0_3G10200 | -
G1P adenylyltransferase | Adenosine 5-triphosphate + H+, proton + Glucose 1-phosphate + 0.220574 prot_G01221 + 0.27091 prot_P55231 → Diphosphate, Pyrophosphate + ADP-Glucose | chloroplast | 2.7.7.27 | ATTaz_0_5G47220 and At4g39210 | -
starch synthase | ADP-Glucose + 0.08252 prot_G01146 + Starch, X+2 glucose units → Adenosine 5-diphosphate + H+, proton + Starch, X+3 glucose units | chloroplast | 2.4.1.21 | ATTaz_0_4G25620 | -
starch synthase | ADP-Glucose + 0.0503262 prot_G01363 + Starch, X+2 glucose units → Adenosine 5-diphosphate + H+, proton + Starch, X+3 glucose units | chloroplast | 2.4.1.21 | ATTaz_0_5G31080 | -
Phosphoglucomutase | beta-D-glucose 6-phosphate + 0.0395889 prot_G01290 → Glucose 1-phosphate | chloroplast | 5.4.2.2 | ATTaz_0_5G50540 | -
Phosphoglucomutase (reversible) | Glucose 1-phosphate + 0.116714 prot_G01290 → beta-D-glucose 6-phosphate | chloroplast | 5.4.2.2 | ATTaz_0_5G50540 | -